One subsystem of SRR9274781.asm1 (Gibbons-Lab/2021_microbiome_course_data), a genome-scale metabolic model of an organism or community that the file does not name: 139 reactions and 92 genes.
The model file names no subsystems; reactions are grouped by the subsystem or pathway that their identifiers have in BiGG, VMH, KEGG or MetaCyc, so a group may be only a fragment of its pathway.

1. 2 Phosphoglycolate transport inout via proton symport
   2-Phosphoglycolate [extracellular space] + H+ [extracellular space] <=> 2-Phosphoglycolate [cytosol] + H+ [cytosol]

2. 3  AMP transport inout via proton symport
   3 AMP [extracellular space] + H+ [extracellular space] => 3 AMP [cytosol] + H+ [cytosol]

3. 3  CMP transport in via proton symport
   3 CMP [extracellular space] + H+ [extracellular space] => 3 CMP [cytosol] + H+ [cytosol]

4. 3 methylbutanoic acid transport H symport
   3 methylbutanoic acid [cytosol] + H+ [cytosol] <=> 3 methylbutanoic acid [extracellular space] + H+ [extracellular space]

5. 3  UMP transport in via proton symport
   3 UMP [extracellular space] + H+ [extracellular space] => 3 UMP [cytosol] + H+ [cytosol]

6. Trans-4-Hydroxy-L-proline transport (transport mechanism unknown - evidence from biolog data)
   Trans 4 Hydroxy L proline [extracellular space] <=> Trans 4 Hydroxy L proline [cytosol]

7. 5-Dehydro-D-gluconate transport (transport mechanism unknown - evidence from biolog data)
   5-Dehydro-D-gluconate [extracellular space] <=> 5-Dehydro-D-gluconate [cytosol]

8. L-alanine transport via ABC system
   L-Alanine [extracellular space] + ATP [cytosol] + H2O [cytosol] => ADP [cytosol] + L-Alanine [cytosol] + H+ [cytosol] + Phosphate [cytosol]
   Genes: k141_0_19 or k141_1410_7 or k141_1410_9 or k141_2533_7

9. L-arabinose transport via proton symport
   L-Arabinose [extracellular space] + H+ [extracellular space] => L-Arabinose [cytosol] + H+ [cytosol]
   Genes: k141_398_47 or k141_528_11

10. L asparagine reversible transport via proton symport
   L-Asparagine [extracellular space] + H+ [extracellular space] => L-Asparagine [cytosol] + H+ [cytosol]
   Genes: k141_3701_172

11. Arsenate transporter
   Arsenate [cytosol] => Arsenate [extracellular space]

12. L-aspartate transport via ABC system, EC 3.6.3.21
   L-Aspartate [extracellular space] + ATP [cytosol] + H2O [cytosol] => ADP [cytosol] + L-Aspartate [cytosol] + H+ [cytosol] + Phosphate [cytosol]
   Genes: k141_0_19 or k141_1407_79 or k141_1410_7 or k141_2533_7

13. L aspartate reversible transport via proton symport
   L-Aspartate [extracellular space] + H+ [extracellular space] => L-Aspartate [cytosol] + H+ [cytosol]
   Genes: k141_3701_172

14. Biotin ABC transporter
   ATP [cytosol] + Biotin [extracellular space] + H2O [cytosol] => ADP [cytosol] + Biotin [cytosol] + H+ [cytosol] + Phosphate [cytosol]
   Genes: k141_1855_174 and k141_2558_95

15. Calcium efflux  via ABC system, EC 3.6.3.8
   ATP [cytosol] + Calcium [cytosol] + H2O [cytosol] => ADP [cytosol] + Calcium [extracellular space] + H+ [cytosol] + Phosphate [cytosol]
   Genes: k141_2433_3

16. Cytochrome c peroxidase
   2 Ferrocytochrome c C42H53FeN8O6S2 [cytosol] + Hydrogen peroxide [periplasm] => 2 Ferricytochrome c C42H52FeN8O6S2 [cytosol] + 2 H2O [periplasm]

17. Cadmium transport out via ABC system, EC 3.6.3.3, 3.6.3.46
   ATP [cytosol] + Cadmium [cytosol] + H2O [cytosol] => ADP [cytosol] + Cadmium [extracellular space] + H+ [cytosol] + Phosphate [cytosol]
   Genes: k141_409_20 or k141_858_70

18. Choline sulfate transport in via ABC system
   ATP [cytosol] + Choline sulfate [extracellular space] + H2O [cytosol] => ADP [cytosol] + Choline sulfate [cytosol] + H+ [cytosol] + Phosphate [cytosol]
   Genes: k141_567_42

19. L-carnitine transport via ABC system
   ATP [cytosol] + L-Carnitine [extracellular space] + H2O [cytosol] => ADP [cytosol] + L-Carnitine [cytosol] + H+ [cytosol] + Phosphate [cytosol]
   Genes: k141_567_42

20. Chromate transport out via proton antiport
   Chromate [cytosol] + H+ [extracellular space] => Chromate [extracellular space] + H+ [cytosol]
   Genes: k141_3036_73

21. Cytosine transport in via proton symport
   Cytosine [extracellular space] + H+ [extracellular space] => Cytosine [cytosol] + H+ [cytosol]

22. L-cysteine transport via ABC system, EC 3.6.3.21
   ATP [cytosol] + L-Cysteine [extracellular space] + H2O [cytosol] => ADP [cytosol] + L-Cysteine [cytosol] + H+ [cytosol] + Phosphate [cytosol]
   Genes: k141_0_19 or k141_1407_79 or k141_1410_7 or k141_2533_7

23. Major Facilitator(MFS) TCDB:2.A.1.14.6
   Chloride [extracellular space] <=> Chloride [cytosol]
   Genes: k141_528_22

24. D-alanine transport via proton symport
   D-Alanine [extracellular space] + H+ [extracellular space] => D-Alanine [cytosol] + H+ [cytosol]
   Genes: k141_0_71

25. 5-Deoxy-D-ribose transport by diffusion
   5'-deoxyribose [cytosol] => 5'-deoxyribose [extracellular space]

26. D-serine transport via proton symport
   H+ [extracellular space] + D-Serine [extracellular space] => H+ [cytosol] + D-Serine [cytosol]
   Genes: k141_0_71

27. 1-deoxy-d-xyluose transport
   1-deoxy-D-xylulose [extracellular space] <=> 1-deoxy-D-xylulose [periplasm]

28. Iron (II) transport via ABC system
   ATP [cytosol] + Fe2+ [extracellular space] + H2O [cytosol] => ADP [cytosol] + Fe2+ [cytosol] + H+ [cytosol] + Phosphate [cytosol]
   Genes: k141_2862_73 or k141_507_7

29. Iron (III) transport via ABC system, EC 3.6.3.30
   ATP [cytosol] + Iron (Fe3+) [extracellular space] + H2O [cytosol] => ADP [cytosol] + Iron (Fe3+) [cytosol] + H+ [cytosol] + Phosphate [cytosol]
   Genes: k141_0_40 or k141_0_41 or k141_116_74 or k141_2684_13 or k141_507_7 or (k141_0_41 and k141_507_7)

30. Iron  III  dicitrate transport via ABC system
   ATP [cytosol] + 2 Citrate [extracellular space] + Iron (Fe3+) [extracellular space] + H2O [cytosol] => ADP [cytosol] + 2 Citrate [cytosol] + Iron (Fe3+) [cytosol] + H+ [cytosol] + Phosphate [cytosol]
   Genes: k141_0_40 or k141_2862_20 or k141_3701_113 or k141_3701_93 or (k141_0_40 and k141_507_6) or (k141_2487_4 and k141_507_6) or (k141_2862_20 and k141_507_6)

31. D-fructose transport in via proton symport (periplasm)
   D-Fructose [periplasm] + H+ [periplasm] => D-Fructose [cytosol] + H+ [cytosol]
   Genes: k141_398_47

32. Galactarate transport in via proton symport
   D Galactarate [extracellular space] + H+ [extracellular space] => D Galactarate [cytosol] + H+ [cytosol]
   Genes: k141_3257_122

33. Galactomannan transport via ABC system
   ATP [cytosol] + Galactomannan(n=4 repeat units mannose, alpha-1,4 man) [extracellular space] + H2O [cytosol] => ADP [cytosol] + Galactomannan(n=4 repeat units mannose, alpha-1,4 man) [cytosol] + H+ [cytosol] + Phosphate [cytosol]
   Genes: k141_1410_7

34. Galactomannan transport via ABC system
   ATP [cytosol] + Galactomannan(n=6 repeat units mannose, alpha-1,4 man) [extracellular space] + H2O [cytosol] => ADP [cytosol] + Galactomannan(n=6 repeat units mannose, alpha-1,4 man) [cytosol] + H+ [cytosol] + Phosphate [cytosol]
   Genes: k141_1410_7

35. Galactitol transport via PEP:Pyr PTS
   Galactitol [extracellular space] + Phosphoenolpyruvate [cytosol] => Galactitol 1-phosphate [cytosol] + Pyruvate [cytosol]
   Genes: k141_3257_124

36. D-galacturonate transport via proton symport, reversible
   D-Galacturonate [extracellular space] + H+ [extracellular space] => D-Galacturonate [cytosol] + H+ [cytosol]
   Genes: k141_3257_122

37. D galactose transport in via proton symport
   D-Galactose [extracellular space] + H+ [extracellular space] => D-Galactose [cytosol] + H+ [cytosol]
   Genes: k141_2247_22 or k141_2792_2 or k141_3180_1 or k141_398_47

38. Glucomannan transport via ABC system
   ATP [cytosol] + Glucomannan (n=4 repeat units, glc beta-1,4 man) [extracellular space] + H2O [cytosol] => ADP [cytosol] + Glucomannan (n=4 repeat units, glc beta-1,4 man) [cytosol] + H+ [cytosol] + Phosphate [cytosol]
   Genes: k141_1410_7

39. Glucomannan transport via ABC system
   ATP [cytosol] + Glucomannan (n=6 repeat units, glc beta-1,4 man) [extracellular space] + H2O [cytosol] => ADP [cytosol] + Glucomannan (n=6 repeat units, glc beta-1,4 man) [cytosol] + H+ [cytosol] + Phosphate [cytosol]
   Genes: k141_1410_7

40. D-glucuronate transport via proton symport, reversible
   D-Glucuronate [extracellular space] + H+ [extracellular space] => D-Glucuronate [cytosol] + H+ [cytosol]
   Genes: k141_3257_122

41. L-glutamine transport via ABC system, EC 3.6.3.21
   ATP [cytosol] + L-Glutamine [extracellular space] + H2O [cytosol] => ADP [cytosol] + L-Glutamine [cytosol] + H+ [cytosol] + Phosphate [cytosol]
   Genes: k141_0_19 or k141_1407_79 or k141_1410_7 or k141_2533_7 or k141_2759_10 or k141_3395_2

42. Glucan transport via ATP transporter
   ATP [cytosol] + Beta-1,3/1,4-glucan (Barley, n=6, Glc beta1->3,4 Glc) [extracellular space] + H2O [cytosol] => ADP [cytosol] + Beta-1,3/1,4-glucan (Barley, n=6, Glc beta1->3,4 Glc) [cytosol] + H+ [cytosol] + Phosphate [cytosol]

43. Glucan transport via ATP transporter
   ATP [cytosol] + Beta-1,3/1,4-glucan (Barley, n=4, Glc beta1->3,4 Glc) [extracellular space] + H2O [cytosol] => ADP [cytosol] + Beta-1,3/1,4-glucan (Barley, n=4, Glc beta1->3,4 Glc) [cytosol] + H+ [cytosol] + Phosphate [cytosol]

44. L-glutamate transport via ABC system, EC 3.6.3.21
   ATP [cytosol] + L-Glutamate [extracellular space] + H2O [cytosol] => ADP [cytosol] + L-Glutamate [cytosol] + H+ [cytosol] + Phosphate [cytosol]
   Genes: k141_0_19 or k141_1407_79 or k141_1410_7 or k141_1904_22 or k141_2533_7

45. Glycerol 3 phosphate transport in via proton symport
   Glycerol 3-phosphate [extracellular space] + H+ [extracellular space] => Glycerol 3-phosphate [cytosol] + H+ [cytosol]
   Genes: k141_2257_1

46. Glycine betaine transport via ABC system
   ATP [cytosol] + Glycine betaine [extracellular space] + H2O [cytosol] => ADP [cytosol] + Glycine betaine [cytosol] + H+ [cytosol] + Phosphate [cytosol]
   Genes: k141_567_42 or (k141_567_42 and k141_567_43) or (k141_3395_2 and k141_567_42 and k141_567_43) or (k141_567_42 and k141_567_43 and k141_567_44)

47. Glycerol-3-phosphate : phosphate antiporter
   Glycerol 3-phosphate [extracellular space] + Phosphate [cytosol] => Glycerol 3-phosphate [cytosol] + Phosphate [extracellular space]
   Genes: k141_2257_1

48. Glycine transport via ABC system
   ATP [cytosol] + Glycine [periplasm] + H2O [cytosol] => ADP [cytosol] + Glycine [cytosol] + H+ [cytosol] + Phosphate [cytosol]
   Genes: k141_1410_7 or k141_1410_9

49. Glutathione transport
   ATP [cytosol] + Reduced glutathione [extracellular space] + H2O [cytosol] => ADP [cytosol] + Reduced glutathione [cytosol] + H+ [cytosol] + Phosphate [cytosol]
   Genes: k141_1407_79

50. H2s transport (diffusion)
   Hydrogen sulfide [cytosol] <=> Hydrogen sulfide [extracellular space]
   Genes: none (spontaneous)

51. Heme transport via ABC system, EC 3.6.3.41
   ATP [cytosol] + H2O [cytosol] + Protoheme [extracellular space] => ADP [cytosol] + H+ [cytosol] + Protoheme [cytosol] + Phosphate [cytosol]
   Genes: k141_116_17

52. Hexanesulfonate transport via ABC system
   ATP [cytosol] + H2O [cytosol] + Hexanesulfonate [extracellular space] => ADP [cytosol] + H+ [cytosol] + Hexanesulfonate [cytosol] + Phosphate [cytosol]
   Genes: k141_3701_133

53. L-histidine transport via ABC system, EC 3.6.3.21
   ATP [cytosol] + H2O [cytosol] + L-Histidine [extracellular space] => ADP [cytosol] + H+ [cytosol] + L-Histidine [cytosol] + Phosphate [cytosol]
   Genes: k141_0_19 or k141_1410_7 or k141_2533_7

54. Hydroxymethl pyrimidine phosphate ABC transport
   4-Amino-5-hydroxymethyl-2-methylpyrimidine [extracellular space] + ATP [cytosol] + H2O [cytosol] => 4-Amino-5-hydroxymethyl-2-methylpyrimidine [cytosol] + ADP [cytosol] + H+ [cytosol] + Phosphate [cytosol]
   Genes: k141_2862_20 or k141_3036_76

55. Na+/succinate symporter
   Sodium [extracellular space] + Succinate [extracellular space] => Sodium [cytosol] + Succinate [cytosol]
   Genes: k141_4080_1

56. L-isoleucine transport via ABC system
   ATP [cytosol] + H2O [cytosol] + L-Isoleucine [extracellular space] => ADP [cytosol] + H+ [cytosol] + L-Isoleucine [cytosol] + Phosphate [cytosol]
   Genes: k141_0_19 or k141_1410_7 or k141_1410_9 or k141_2533_7

57. Inositol transport in via proton symport
   H+ [extracellular space] + Myo-Inositol [extracellular space] => H+ [cytosol] + Myo-Inositol [cytosol]
   Genes: k141_2792_2 or k141_398_47

58. Cysteate transport via ABC system
   L-Cysteate [extracellular space] + ATP [cytosol] + H2O [cytosol] => L-Cysteate [cytosol] + ADP [cytosol] + H+ [cytosol] + Phosphate [cytosol]
   Genes: k141_3701_133

59. L-leucine transport via ABC system
   ATP [cytosol] + H2O [cytosol] + L-Leucine [extracellular space] => ADP [cytosol] + H+ [cytosol] + L-Leucine [cytosol] + Phosphate [cytosol]
   Genes: k141_0_19 or k141_1410_7 or k141_1410_9 or k141_2533_7

60. L leucine reversible transport via proton symport
   H+ [extracellular space] + L-Leucine [extracellular space] => H+ [cytosol] + L-Leucine [cytosol]
   Genes: k141_3257_182

61. Laminoribiose transport via ABC-transporter
   ATP [cytosol] + H2O [cytosol] + Laminaribiose [extracellular space] => ADP [cytosol] + H+ [cytosol] + Laminaribiose [cytosol] + Phosphate [cytosol]

62. MALTHPabc
   ATP [cytosol] + H2O [cytosol] + Maltoheptaose [extracellular space] => ADP [cytosol] + H+ [cytosol] + Maltoheptaose [cytosol] + Phosphate [cytosol]

63. D-Malate transport (transport mechanism unknown - evidence from biolog data)
   D-Malate [extracellular space] <=> D-Malate [cytosol]

64. L malate reversible transport via proton symport
   H+ [extracellular space] + L-Malate [extracellular space] => H+ [cytosol] + L-Malate [cytosol]
   Genes: k141_3701_172

65. Namalate symporter
   L-Malate [extracellular space] + Sodium [extracellular space] => L-Malate [cytosol] + Sodium [cytosol]
   Genes: k141_4080_1

66. Mannotetraose transport via ABC transporter
   ATP [cytosol] + H2O [cytosol] + Mannotetraose [extracellular space] => ADP [cytosol] + H+ [cytosol] + Mannotetraose [cytosol] + Phosphate [cytosol]

67. L methionine R oxide transport via ABC system
   ATP [cytosol] + H2O [cytosol] + L methionine R oxide [extracellular space] => ADP [cytosol] + H+ [cytosol] + L methionine R oxide [cytosol] + Phosphate [cytosol]
   Genes: k141_1427_43 or k141_567_42

68. L methionine S oxide transport via ABC system
   ATP [cytosol] + H2O [cytosol] + L Methionine S oxide [extracellular space] => ADP [cytosol] + H+ [cytosol] + L Methionine S oxide [cytosol] + Phosphate [cytosol]
   Genes: k141_1427_43 or k141_567_42

69. L-methionine transport via ABC system
   ATP [cytosol] + H2O [cytosol] + L-Methionine [extracellular space] => ADP [cytosol] + H+ [cytosol] + L-Methionine [cytosol] + Phosphate [cytosol]
   Genes: k141_0_19 or k141_1410_7 or k141_1427_43 or k141_2533_7 or k141_3395_2 or k141_567_42

70. Na+/fumarate symporter
   Fumarate [extracellular space] + Sodium [extracellular space] => Fumarate [cytosol] + Sodium [cytosol]
   Genes: k141_4080_1

71. Methanesulfonate transport via ABC system
   ATP [cytosol] + H2O [cytosol] + Methanesulfonate [extracellular space] => ADP [cytosol] + H+ [cytosol] + Methanesulfonate [cytosol] + Phosphate [cytosol]
   Genes: k141_3701_133

72. NADH: quinone oxidoreductas, NQR-type
   4 H+ [cytosol] + Sodium [cytosol] + Nicotinamide adenine dinucleotide - reduced [cytosol] + Ubiquinone-8 [cytosol] => 3 H+ [periplasm] + Sodium [periplasm] + Nicotinamide adenine dinucleotide [cytosol] + Ubiquinol-8 [cytosol]
   Genes: k141_567_10 and k141_567_11 and k141_567_7 and k141_567_9

73. Potassium/sodium symport system (periplasm)
   Potassium [periplasm] + Sodium [periplasm] => Potassium [cytosol] + Sodium [cytosol]
   Genes: k141_1855_144

74. Potassium transport via uniport (facilitated diffusion)
   Potassium [extracellular space] <=> Potassium [cytosol]
   Genes: k141_2601_39

75. NAKtr
   Potassium [cytosol] + Sodium [extracellular space] => Potassium [extracellular space] + Sodium [cytosol]
   Genes: k141_2651_58

76. Potassium ABC transporter, EC 3.6.3.10, 3.6.3.12
   ATP [cytosol] + H2O [cytosol] + Potassium [extracellular space] => ADP [cytosol] + H+ [cytosol] + Potassium [cytosol] + Phosphate [cytosol]
   Genes: k141_1410_31 or k141_567_38 or k141_567_39 or (k141_567_38 and k141_567_39) or (k141_567_37 and k141_567_38 and k141_567_39)

77. Sodium proton antiporter (H:NA is 2)
   2 H+ [extracellular space] + Sodium [cytosol] => 2 H+ [cytosol] + Sodium [extracellular space]
   Genes: k141_1407_90 or k141_3257_80 or (k141_1407_90 and k141_2745_23) or (k141_3257_79 and k141_3257_80)

78. Ammonia ireversible transport (periplasm)
   H+ [periplasm] + Ammonium [periplasm] => H+ [cytosol] + Ammonium [cytosol]
   Genes: k141_2664_167

79. PIMEtr
   Pimelate [extracellular space] => Pimelate [cytosol]

80. Phosphate transport via ABC system, EC 3.6.3.27
   ATP [cytosol] + H2O [cytosol] + Phosphate [extracellular space] => ADP [cytosol] + H+ [cytosol] + 2 Phosphate [cytosol]
   Genes: k141_2664_103 or k141_2664_104 or k141_2664_105 or k141_3239_1 or k141_3701_91 or (k141_2664_103 and k141_2664_104) or (k141_2664_103 and k141_2664_105) or (k141_2664_103 and k141_2664_104 and k141_2664_105) or (k141_2664_103 and k141_2664_105 and k141_3239_1) or (k141_2664_103 and k141_2664_104 and k141_2664_105 and k141_3239_1)

81. Phosphate transport in/out via three Na+ symporter
   3 Sodium [extracellular space] + Phosphate [extracellular space] => 3 Sodium [cytosol] + Phosphate [cytosol]
   Genes: k141_1703_7

82. Inorganic diphosphatase (sodium translocation)
   H2O [cytosol] + Sodium [cytosol] + Diphosphate [cytosol] => H+ [cytosol] + Sodium [extracellular space] + 2 Phosphate [cytosol]
   Genes: k141_1812_91

83. Propanoyl phosphate transport (transport mechanism unknown - evidence from biolog data)
   Propanoyl phosphate [extracellular space] <=> Propanoyl phosphate [cytosol]

84. Diphosphate transport in via ABC system
   ATP [cytosol] + H2O [cytosol] + Diphosphate [extracellular space] => ADP [cytosol] + H+ [cytosol] + Phosphate [cytosol] + Diphosphate [cytosol]
   Genes: k141_2664_103 and k141_2664_105 and k141_3239_1

85. Diphosphate transporter,
   H+ [extracellular space] + Diphosphate [extracellular space] => H+ [cytosol] + Diphosphate [cytosol]
   Genes: k141_3701_91

86. L-proline transport via ABC system
   ATP [cytosol] + H2O [cytosol] + L-Proline [extracellular space] => ADP [cytosol] + H+ [cytosol] + Phosphate [cytosol] + L-Proline [cytosol]
   Genes: k141_0_19 or k141_116_74 or k141_1410_7 or k141_2533_7 or k141_567_42 or (k141_567_42 and k141_567_43) or (k141_567_42 and k141_567_43 and k141_567_44)

87. Putrescine transport via ABC system, EC 3.6.3.31
   ATP [cytosol] + H2O [cytosol] + Putrescine [extracellular space] => ADP [cytosol] + H+ [cytosol] + Phosphate [cytosol] + Putrescine [cytosol]
   Genes: k141_2684_13 or (k141_2684_13 and k141_2684_14 and k141_2684_15) or (k141_2684_13 and k141_2684_15 and k141_2684_16) or (k141_2684_13 and k141_2684_14 and k141_2684_15 and k141_2684_16)

88. Agmatine/putrescine antiporter (periplasm)
   Agmatine [periplasm] + Putrescine [cytosol] <=> Agmatine [cytosol] + Putrescine [periplasm]

89. Raffinose transport in via proton symport
   H+ [extracellular space] + Raffinose [extracellular space] => H+ [cytosol] + Raffinose [cytosol]

90. Riboflavin transport in via proton symport
   H+ [extracellular space] + Riboflavin C17H20N4O6 [extracellular space] => H+ [cytosol] + Riboflavin C17H20N4O6 [cytosol]
   Genes: k141_1855_174 and k141_2558_95

91. SALCt
   Salicylate [extracellular space] <=> Salicylate [cytosol]

92. L-serine transport via ABC system (periplasm)
   ATP [cytosol] + H2O [cytosol] + L-Serine [periplasm] => ADP [cytosol] + H+ [cytosol] + Phosphate [cytosol] + L-Serine [cytosol]
   Genes: k141_1410_9

93. Siderophore Mediated Iron Acquisition: Staphyloferrin A transport via ABC
   ATP [cytosol] + H2O [cytosol] + Iron bound extracellular staphyloferrin B [extracellular space] => ADP [cytosol] + Fe2+ [cytosol] + H+ [cytosol] + Phosphate [cytosol] + Staphyloferrin B [cytosol]
   Genes: k141_507_7

94. STFRNBt
   Staphyloferrin B [cytosol] => Staphyloferrin B [extracellular space]

95. Siderophore Mediated Iron Acquisition: Staphyloferrin B transport via ABC
   ATP [cytosol] + H2O [cytosol] + Iron bound extracellular staphyloferrin A [extracellular space] => ADP [cytosol] + Fe2+ [cytosol] + H+ [cytosol] + Phosphate [cytosol] + Staphyloferrin A [cytosol]
   Genes: k141_507_7

96. Siderophore Mediated Iron Acquisition: Staphyloferrin A export
   ATP [cytosol] + H2O [cytosol] + Staphyloferrin A [cytosol] => ADP [cytosol] + H+ [cytosol] + Phosphate [cytosol] + Staphyloferrin A [extracellular space]
   Genes: k141_507_7

97. Sulfate transport in via proton symport
   H+ [extracellular space] + Sulfate [extracellular space] => H+ [cytosol] + Sulfate [cytosol]
   Genes: k141_116_37

98. Spermidine transport via ABC system, EC 3.6.3.31
   ATP [cytosol] + H2O [cytosol] + Spermidine [extracellular space] => ADP [cytosol] + H+ [cytosol] + Phosphate [cytosol] + Spermidine [cytosol]
   Genes: k141_2684_13 or k141_2684_15 or (k141_2684_13 and k141_2684_14 and k141_2684_15) or (k141_2684_13 and k141_2684_15 and k141_2684_16)

99. Sucrose ABC transporter (periplasm)
   ATP [cytosol] + H2O [cytosol] + Sucrose [periplasm] => ADP [cytosol] + H+ [cytosol] + Phosphate [cytosol] + Sucrose [cytosol]
   Genes: k141_567_42

100. Sulfate transport via ABC system, EC 3.6.3.25
   ATP [cytosol] + H2O [cytosol] + Sulfate [extracellular space] => ADP [cytosol] + H+ [cytosol] + Phosphate [cytosol] + Sulfate [cytosol]
   Genes: k141_116_37 or k141_1410_7 or k141_2759_10

101. Sulfur diffusion
   Sulfur [extracellular space] <=> Sulfur [cytosol]
   Genes: none (spontaneous)

102. D-tartrate transport (transport mechanism unknown - evidence from biolog data)
   D-tartrate [extracellular space] <=> D-tartrate [cytosol]

103. Taurine transport via ABC system, EC 3.6.3.36
   ATP [cytosol] + H2O [cytosol] + Taurine [extracellular space] => ADP [cytosol] + H+ [cytosol] + Phosphate [cytosol] + Taurine [cytosol]
   Genes: k141_3701_133

104. Thiamine transport via ABC system
   ATP [cytosol] + H2O [cytosol] + Thiamin [extracellular space] => ADP [cytosol] + H+ [cytosol] + Phosphate [cytosol] + Thiamin [cytosol]
   Genes: k141_2862_20 or k141_3036_76

105. Urate permease
   H+ [extracellular space] + Urate [extracellular space] => H+ [cytosol] + Urate [cytosol]
   Genes: k141_4096_68

106. Uracil transport in via proton symport
   H+ [extracellular space] + Uracil [extracellular space] => H+ [cytosol] + Uracil [cytosol]
   Genes: k141_4096_68

107. L-valine transport via ABC system
   ATP [cytosol] + H2O [cytosol] + L-Valine [extracellular space] => ADP [cytosol] + H+ [cytosol] + Phosphate [cytosol] + L-Valine [cytosol]
   Genes: k141_0_19 or k141_1410_7 or k141_1410_9 or k141_2533_7

108. L valine reversible transport via proton symport
   H+ [extracellular space] + L-Valine [extracellular space] => H+ [cytosol] + L-Valine [cytosol]
   Genes: k141_3257_182

109. Xanthine transport in via proton symport
   H+ [extracellular space] + Xanthine [extracellular space] => H+ [cytosol] + Xanthine [cytosol]
   Genes: k141_4096_68

110. Xylotriose ABC transport
   ATP [cytosol] + H2O [cytosol] + Xylotriose [extracellular space] => ADP [cytosol] + H+ [cytosol] + Phosphate [cytosol] + Xylotriose [cytosol]

111. Oligo-xylan ABC transport
   ATP [cytosol] + H2O [cytosol] + Xylan (4 backbone units, 1 glcur side chain) [extracellular space] => ADP [cytosol] + H+ [cytosol] + Phosphate [cytosol] + Xylan (4 backbone units, 1 glcur side chain) [cytosol]

112. Xylobiose ABC transport
   ATP [cytosol] + H2O [cytosol] + Xylobiose [extracellular space] => ADP [cytosol] + H+ [cytosol] + Phosphate [cytosol] + Xylobiose [cytosol]

113. D-xylose transport via ABC system
   ATP [cytosol] + H2O [cytosol] + D-Xylose [extracellular space] => ADP [cytosol] + H+ [cytosol] + Phosphate [cytosol] + D-Xylose [cytosol]
   Genes: k141_567_102

114. D-xylose transport in via proton symport
   H+ [extracellular space] + D-Xylose [extracellular space] => H+ [cytosol] + D-Xylose [cytosol]
   Genes: k141_398_47

115. Zinc transport via ABC system, EC 3.6.3.5
   ATP [cytosol] + H2O [cytosol] + Zinc [extracellular space] => ADP [cytosol] + H+ [cytosol] + Phosphate [cytosol] + Zinc [cytosol]
   Genes: k141_116_74 or k141_409_20 or (k141_116_74 and k141_116_75) or (k141_116_74 and k141_3257_212) or (k141_3257_212 and k141_567_88)

116. Facilitated diffusion
   Folate [extracellular space] => Folate [cytosol]
   Genes: k141_1855_174 and k141_2558_95

117. Acetoin transport via ABC system
   R Acetoin [extracellular space] + ATP [cytosol] + H2O [cytosol] => R Acetoin [cytosol] + ADP [cytosol] + H+ [cytosol] + Phosphate [cytosol]
   Genes: k141_1812_146 or (k141_1904_22 and k141_2487_4)

118. Acetoin efflux  via ABC system
   R Acetoin [cytosol] + ATP [cytosol] + H2O [cytosol] => R Acetoin [extracellular space] + ADP [cytosol] + H+ [cytosol] + Phosphate [cytosol]
   Genes: k141_1904_22 and k141_2487_4

119. Choline transport via ABC system
   ATP [cytosol] + Choline [extracellular space] + H2O [cytosol] => ADP [cytosol] + Choline [cytosol] + H+ [cytosol] + Phosphate [cytosol]
   Genes: k141_567_42 or (k141_3395_2 and k141_567_42 and k141_567_43)

120. T00114b
   ATP [cytosol] + Choline [cytosol] + H2O [cytosol] => ADP [cytosol] + Choline [extracellular space] + H+ [cytosol] + Phosphate [cytosol]
   Genes: k141_567_42

121. Cobalt (Co+2) transport via diffusion (extracellular to cytoplasm)
   Co2+ [cytosol] <=> Co2+ [extracellular space]
   Genes: k141_116_90 or k141_3449_65 or k141_3701_86 or k141_3713_1

122. Cobalt transport via ABC system
   ATP [cytosol] + Co2+ [extracellular space] + H2O [cytosol] => ADP [cytosol] + Co2+ [cytosol] + H+ [cytosol] + Phosphate [cytosol]
   Genes: k141_116_17 or k141_2995_11 or k141_3701_133 or (k141_116_17 and k141_2558_95)

123. Copper transport via ABC system, EC 3.6.3.4
   ATP [cytosol] + Copper [extracellular space] + H2O [cytosol] => ADP [cytosol] + Copper [cytosol] + H+ [cytosol] + Phosphate [cytosol]
   Genes: k141_858_70

124. Copper export via ATPase, EC 3.6.3.4
   ATP [cytosol] + Copper [cytosol] + H2O [cytosol] => ADP [cytosol] + Copper [extracellular space] + H+ [cytosol] + Phosphate [cytosol]
   Genes: k141_858_70

125. LACLt2
   L-Lactate [extracellular space] <=> L-Lactate [cytosol]
   Genes: k141_3701_96

126. Malate HNa lactate antiporter
   2 H+ [extracellular space] + L-Lactate [cytosol] + L-Malate [extracellular space] + Sodium [cytosol] => 2 H+ [cytosol] + L-Lactate [extracellular space] + L-Malate [cytosol] + Sodium [extracellular space]
   Genes: k141_2745_23

127. D-methionine transport via ABC system
   ATP [cytosol] + H2O [cytosol] + D-Methionine [extracellular space] => ADP [cytosol] + H+ [cytosol] + D-Methionine [cytosol] + Phosphate [cytosol]
   Genes: k141_1427_43 or k141_2533_7 or k141_3395_2 or k141_567_42 or (k141_1407_79 and k141_567_43)

128. Methionine antiporter
   H+ [extracellular space] + D-Methionine [cytosol] => H+ [cytosol] + D-Methionine [extracellular space]
   Genes: k141_858_98

129. Magnesium transport via ABC system, EC 3.6.3.2
   ATP [cytosol] + H2O [cytosol] + Magnesium [extracellular space] => ADP [cytosol] + H+ [cytosol] + Magnesium [cytosol] + Phosphate [cytosol]
   Genes: k141_3713_1

130. Magnesium transport in/out via permease (no H+)
   Magnesium [cytosol] <=> Magnesium [extracellular space]
   Genes: k141_116_90 or k141_3257_243 or k141_3449_65 or k141_3701_86 or k141_3713_1 or k141_567_22

131. Manganese transport via ABC system, EC 3.6.3.35
   ATP [cytosol] + H2O [cytosol] + Manganese [extracellular space] => ADP [cytosol] + H+ [cytosol] + Manganese [cytosol] + Phosphate [cytosol]
   Genes: k141_116_74 or k141_858_92 or (k141_116_74 and k141_3257_212)

132. Mn2t
   2 H+ [extracellular space] + Manganese [cytosol] => 2 H+ [cytosol] + Manganese [extracellular space]
   Genes: k141_3701_127

133. Manganese transport in via proton symport
   H+ [extracellular space] + Manganese [extracellular space] => H+ [cytosol] + Manganese [cytosol]
   Genes: k141_3701_127

134. Molybdate transport via ABC system, EC 3.6.3.29
   ATP [cytosol] + H2O [cytosol] + Molybdate [extracellular space] => ADP [cytosol] + H+ [cytosol] + Molybdate [cytosol] + Phosphate [cytosol]
   Genes: k141_2684_15 and k141_3942_5

135. T06232b, EC 3.6.3.29
   ATP [cytosol] + H2O [cytosol] + Molybdate [cytosol] => ADP [cytosol] + H+ [cytosol] + Molybdate [extracellular space] + Phosphate [cytosol]
   Genes: k141_2684_15 and k141_3942_5

136. Nickel transport via ABC system, EC 3.6.3.24
   ATP [cytosol] + H2O [cytosol] + Nickel [extracellular space] => ADP [cytosol] + H+ [cytosol] + Nickel [cytosol] + Phosphate [cytosol]
   Genes: k141_1407_79 or k141_1410_28

137. Nickel transport in/out via permease(noH+)
   Nickel [cytosol] <=> Nickel [extracellular space]
   Genes: k141_3701_86

138. D-ribose transport via ABC system, EC 3.6.3.17
   ATP [cytosol] + H2O [cytosol] + D-Ribose [extracellular space] => ADP [cytosol] + H+ [cytosol] + Phosphate [cytosol] + D-Ribose [cytosol]
   Genes: k141_2995_11 or k141_567_102 or (k141_1410_79 and k141_567_102)

139. D ribose transport out via ABC system
   ATP [cytosol] + H2O [cytosol] + D-Ribose [cytosol] => ADP [cytosol] + H+ [cytosol] + Phosphate [cytosol] + D-Ribose [extracellular space]
   Genes: k141_2995_11

Subsystem: Transport